Organism: Saccharomyces cerevisiae S288C
Source: YMDB

## Proteins
Probable 1-acyl-sn-glycerol-3-phosphate acyltransferase (SLC1, YDL052C, P33333); Glycerol-3-phosphate O-acyltransferase 1 (GPT1, YBL011W, P32784); Glycerol-3-phosphate O-acyltransferase 2 (GPT2, YKR067W, P36148); Lysophospholipid acyltransferase (ALE1, YOR175C, Q08548); CDP-diacylglycerol--glycerol-3-phosphate 3-phosphatidyltransferase (PGS1, YCL004W, P25578); Phosphatidate cytidylyltransferase (CDS1, YBR029C, P38221); Cardiolipin synthase (CRD1, YDL142C, Q07560); Lipase 5 (TGL5, YOR081C, Q12043); Lipase 4 (TGL4, YKR089C, P36165); Phosphatidylglycerophosphatase GEP4, mitochondrial (GEP4, YHR100C, P38812); Taz1p (N1NWI7); Cld1p (N1P9W4); Mitochondrial distribution and morphology protein 35 (MDM35, YKL053C-A, O60200); Mitochondrial distribution and morphology protein 10 (MDM10, YAL010C, P18409); Maintenance of mitochondrial morphology protein 1 (MMM1, YLL006W, P41800); Mitochondrial distribution and morphology protein 34 (MDM34, YGL219C, P53083); Phosphatidate cytidylyltransferase, mitochondrial (TAM41, YGR046W, P53230); Protein UPS1, mitochondrial (UPS1, YLR193C, Q05776); Lysophosphatidic acid:oleoyl-CoA acyltransferase 1 (LOA1, YPR139C, Q06508); Mitochondrial distribution and morphology protein 12 (MDM12, YOL009C, Q92328)

## Metabolites
Coenzyme A; Glycerol 3-phosphate; Pyrophosphate; LPA(16:0/0:0); Cytidine triphosphate; Palmityl-CoA; Dihydroxyacetone phosphate; Cytidine monophosphate; NADPH; NADP; hexadec-2-enoyl-CoA; palmitoyl-CoA; hydron; water; phosphate; PA(16:0/16:1(9Z)); CL(10:0/15:0/22:1(11Z)/25:1(9Z)); 1-MLCL(0:0/16:0/16:0/16:0); 2-MLCL(16:0/16:0/16:0/0:0); CDP-DG(10:0/15:0); CDP-DG(16:0/16:0); PA(10:0/15:0); PGP(16:0/16:0); PG(16:0/16:0); Glycerone phosphate

## Reactions of these enzymes among the pathway's metabolites
1. CDP-DG(16:0/16:0) + Glycerol 3-phosphate => PGP(16:0/16:0) + hydron + Cytidine monophosphate; enzyme: CDP-diacylglycerol--glycerol-3-phosphate 3-phosphatidyltransferase (PGS1)
2. PGP(16:0/16:0) + water => phosphate + PG(16:0/16:0); enzyme: Phosphatidylglycerophosphatase GEP4, mitochondrial (GEP4)
3. PG(16:0/16:0) + CDP-DG(16:0/16:0) => Cytidine monophosphate + Hydrogen Ion + CL(10:0/15:0/22:1(11Z)/25:1(9Z)); enzyme: Cardiolipin synthase (CRD1)
4. CL(10:0/15:0/22:1(11Z)/25:1(9Z)) => 1-MLCL(0:0/16:0/16:0/16:0); enzyme: Cld1p (N1P9W4)
5. PA(10:0/15:0) + Hydrogen Ion + Cytidine triphosphate => Pyrophosphate + CDP-DG(10:0/15:0); enzyme: Phosphatidate cytidylyltransferase (CDS1), Phosphatidate cytidylyltransferase, mitochondrial (TAM41)
6. CDP-DG(10:0/15:0) + Glycerol 3-phosphate => PGP(16:0/16:0) + Hydrogen Ion + Cytidine monophosphate; enzyme: CDP-diacylglycerol--glycerol-3-phosphate 3-phosphatidyltransferase (PGS1)
7. 2-MLCL(16:0/16:0/16:0/0:0) => CL(10:0/15:0/22:1(11Z)/25:1(9Z)); enzyme: Taz1p (N1NWI7)

Pathway: Cardiolipin Biosynthesis CL(10:0/15:0/22:1(11Z)/25:1(9Z)) (PW004889)